AGORA2 Enterobacter lignolyticus G5: Glycine, serine, alanine, and threonine metabolism
Organism: Enterobacter lignolyticus G5
21 reactions and 25 genes.

reaction | equation | compartment | EC | gene rule | PMID
Aminoacetone:Oxygen Oxidoreductase (Deaminating) (Flavin-Containing) | ammonioacetone + H2O + O2 => Hydrogen peroxide + methylglyoxal + Ammonium | cytosol | 1.4.3.21, 1.4.3.4, 1.4.3.6 | AO703_RS10145 | -
aspartate kinase, irreversible | L-aspartate + ATP => 4-Phospho-L-aspartate + ADP | cytosol | - | AO703_RS00205 or AO703_RS01250 or AO703_RS20250 or AO703_RS03325 | -
aspartate-semialdehyde dehydrogenase | L-Aspartate 4-semialdehyde + NADP+ + phosphate <=> 4-Phospho-L-aspartate + H+ + NADPH | cytosol | 1.2.1.11 | AO703_RS19935 | -
pro-D[c]:oxygen oxidoreductase (deaminating) | O2 + D-proline => 1-pyrroline-2-carboxylate + Hydrogen peroxide + H+ | cytosol | 1.4.3.3 | AO703_RS02950 | -
homoserine dehydrogenase (NADH) | L-homoserine + NAD+ <=> L-Aspartate 4-semialdehyde + H+ + NADH | cytosol | 1.1.1.3 | AO703_RS03325 or AO703_RS00205 | -
homoserine dehydrogenase (NADPH) | L-homoserine + NADP+ <=> L-Aspartate 4-semialdehyde + H+ + NADPH | cytosol | 1.1.1.3 | AO703_RS00205 or AO703_RS03325 | -
homoserine kinase | ATP + L-homoserine => ADP + H+ + O-phosphonato-L-homoserine(2-) | cytosol | 2.7.1.39 | AO703_RS03330 | -
Threonine Synthase | H2O + O-phosphonato-L-homoserine(2-) => phosphate + L-threonine | cytosol | 4.2.3.1 | AO703_RS03335 | -
Threonine aldolase | L-threonine => Acetaldehyde + Glycine | cytosol | - | AO703_RS07655 | -
glycine-cleavage complex | Glycine + H+ + Lipoylprotein => S-Aminomethyldihydrolipoylprotein + CO2 | cytosol | 1.4.4.2 | AO703_RS17375 | -
glycine cleavage complex | S-Aminomethyldihydrolipoylprotein + 5,6,7,8-Tetrahydrofolate => Dihydrolipolprotein + 5,10-Methylenetetrahydrofolate + Ammonium | cytosol | 2.1.2.10 | AO703_RS17380 and AO703_RS17385 | -
glycine-cleavage complex | Dihydrolipolprotein + NAD+ => H+ + Lipoylprotein + NADH | cytosol | 1.8.1.4 | (AO703_RS17375 and AO703_RS17380) or (AO703_RS17380 and unknown genes | -
Glycine Hydroxymethyltransferase, Reversible | L-serine + 5,6,7,8-Tetrahydrofolate <=> Glycine + H2O + 5,10-Methylenetetrahydrofolate | cytosol | 2.1.2.1 | AO703_RS15865 | -
glycine C-acetyltransferase irreversible | Acetyl-CoA + Glycine => L-2-amino-3-oxobutanoic acid + CoA | cytosol | - | AO703_RS20860 | -
L-threonine dehydrogenase | NAD+ + L-threonine => L-2-amino-3-oxobutanoic acid + H+ + NADH | cytosol | 1.1.1.103 | AO703_RS20855 | -
L-Threonine Deaminase | L-threonine => 2-Oxobutanoate + Ammonium | cytosol | 4.3.1.19 | AO703_RS18580 or AO703_RS00545 | -
3-Phospho-D-glycerateNAD+ 2-oxidoreductase | 3-Phospho-D-glycerate + NAD+ <=> 3-phosphonatooxypyruvate(3-) + H+ + NADH | cytosol | 1.1.1.95 | AO703_RS03510 or AO703_RS17425 | -
Phosphoserine Transaminase | 3-phosphonatooxypyruvate(3-) + L-glutamate => 2-Oxoglutarate + O-Phospho-L-serine | cytosol | 2.6.1.52 | AO703_RS07820 | -
Phosphoserine Phosphatase (L-Serine) | H2O + O-Phospho-L-serine => phosphate + L-serine | cytosol | 3.1.3.3 | AO703_RS03195 or AO703_RS12170 | -
sarcosine oxidase | H2O + O2 + Sarcosine => formaldehyde + Glycine + Hydrogen peroxide | cytosol | 1.5.3.1 | unknown gene and AO703_RS17760 | -
d_Serine deaminase | D-serine => Ammonium + Pyruvate | cytosol | 4.3.1.18 | AO703_RS21420 | -

Genes: AO703_RS10145, AO703_RS19935, AO703_RS00205, AO703_RS01250, AO703_RS20250, AO703_RS03325, AO703_RS02950, AO703_RS17375, AO703_RS17380, AO703_RS17385, AO703_RS15865, AO703_RS20860, AO703_RS03330, AO703_RS03510, AO703_RS17425, AO703_RS07820, AO703_RS03195, AO703_RS12170, AO703_RS17760, AO703_RS21420, AO703_RS07655, AO703_RS20855, AO703_RS18580, AO703_RS00545, AO703_RS03335